F_prausnitzii_A2165 (cumbof/muODE): sucrose degradation III (sucrose invertase)
Organism: an organism or community that the file does not name
10 reactions and 6 genes.

reaction | equation | compartment | EC | gene rule | PMID
sucrose glucohydrolase | H2O + Sucrose => D-Glucose + D-Fructose | cytosol | 3.2.1.26, 3.2.1.48 | CP022479_1_1774 or CP022479_1_1782 or CP022479_1_595 or CP022479_1_678 | -
Raffinose fructohydrolase | H2O + Melitose => D-Fructose + Melibiose | cytosol | 3.2.1.26, 3.2.1.48 | CP022479_1_1774 or CP022479_1_1782 | -
Stachyose fructohydrolase | H2O + Stachyose => D-Fructose + Manninotriose | cytosol | 3.2.1.26, 3.2.1.48 | CP022479_1_1774 or CP022479_1_1782 | -
Sucrose 6-phosphate fructohydrolase | H2O + 6-Phosphosucrose => D-glucose-6-phosphate + D-Fructose | cytosol | 3.2.1.26, 3.2.1.48 | CP022479_1_1774 or CP022479_1_1782 | -
D-glucose-6-phosphate aldose-ketose-isomerase | D-glucose-6-phosphate <=> D-fructose-6-phosphate | cytosol | 5.3.1.9 | CP022479_1_2426 or CP022479_1_963 | -
beta-D-Glucose 6-phosphate ketol-isomerase | beta-D-Glucose 6-phosphate <=> D-fructose-6-phosphate | cytosol | 5.3.1.9 | CP022479_1_2426 or CP022479_1_963 | -
alpha-D-Glucose 6-phosphate ketol-isomerase | D-glucose-6-phosphate <=> beta-D-Glucose 6-phosphate | cytosol | 5.3.1.9 | CP022479_1_2426 or CP022479_1_963 | -
sucrose alpha-glucohydrolase | H2O + Sucrose => ALPHA-D-GLUCOSE + FRUCTOSE | cytosol | 3.2.1.26, 3.2.1.48 | CP022479_1_1774 or CP022479_1_1782 | -
R06102 | H2O + 6-Phosphosucrose => FRUCTOSE + 6-O-phosphonato-alpha-D-glucopyranose | cytosol | 3.2.1.26, 3.2.1.48 | CP022479_1_1774 or CP022479_1_1782 | -
alpha-D-Glucose 6-phosphate ketol-isomerase | 6-O-phosphonato-alpha-D-glucopyranose <=> 6-O-phosphonato-beta-D-fructofuranose | cytosol | 5.3.1.9 | CP022479_1_2426 or CP022479_1_963 | -